bin50.mdl (vicru93/Community-scale-metabolic-modelling-in-AD): Peptidoglycan biosynthesis
Organism: an organism or community that the file does not name
8 reactions and 10 genes.
The model file names no subsystems; reactions are grouped by the subsystem or pathway that their identifiers have in BiGG, VMH, KEGG or MetaCyc, so a group may be only a fragment of its pathway.

1. UDP-N-acetylmuramoyl-L-alanyl-D-glutamyl-L-lysine:alanyl-D-alanine, EC 6.3.2.10
   ATP + Ala-Ala + UDP-N-acetylmuramoyl-L-alanyl-gamma-D-glutamyl-L-lysine → ADP + Phosphate + H+ + UDPMurAc(oyl-L-Ala-D-gamma-Glu-L-Lys-D-Ala-D-Ala)  (cytosol)
   Genes: bin50.fa_assembly.RAST.CDS.27_mRNA and bin50.fa_assembly.RAST.CDS.27

2. UDPMurAc(oyl-L-Ala-D-gamma-Glu-L-Lys-D-Ala-D-Ala):undecaprenyl-phosphate phospho-N-acetylmuramoyl-pentapeptide-transferase, EC 2.7.8.13
   Undecaprenylphosphate + UDPMurAc(oyl-L-Ala-D-gamma-Glu-L-Lys-D-Ala-D-Ala) ⇌ UMP + MurAc(oyl-L-Ala-D-gamma-Glu-L-Lys-D-Ala-D-Ala)-diphospho- undecaprenol  (cytosol)
   Genes: bin50.fa_assembly.RAST.CDS.28 and bin50.fa_assembly.RAST.CDS.28_mRNA

3. UDP-N-acetylmuramoyl-L-alanyl-gamma-D-glutamyl-meso-2,6-diaminopimeloyl-D-alanyl-D-alanine:undecaprenyl-phosphate phospho-N-acetylmuramoyl-pentapeptide-transferase, EC 2.7.8.13
   Undecaprenylphosphate + UDP-N-acetylmuramoyl-L-alanyl-D-glutamyl-6-carboxy-L-lysyl-D-alanyl- D-alanine ⇌ UMP + Undecaprenyl-diphospho-N-acetylmuramoyl-L-alanyl-D-glutamyl-meso-2-6-diaminopimeloyl-D-alanyl-D-alanine  (cytosol)
   Genes: bin50.fa_assembly.RAST.CDS.28 and bin50.fa_assembly.RAST.CDS.28_mRNA

4. UDP-N-acetyl-D-glucosamine:undecaprenyl-diphospho-N-acetylmuramoyl-L-alanyl-gamma-D-glutamyl-meso-2,6-diaminopimeloyl-D-alanyl-D-alanine 4-beta-N-acetylglucosaminlytransferase, EC 2.4.1.227
   UDP-N-acetylglucosamine + Undecaprenyl-diphospho-N-acetylmuramoyl-L-alanyl-D-glutamyl-meso-2-6-diaminopimeloyl-D-alanyl-D-alanine ⇌ UDP + Undecaprenyl-diphospho-N-acetylmuramoyl--N-acetylglucosamine-L-ala-D-glu-meso-2-6-diaminopimeloyl-D-ala-D-ala  (cytosol)
   Genes: bin50.fa_assembly.RAST.CDS.31 and bin50.fa_assembly.RAST.CDS.31_mRNA

5. Undecaprenyl-diphospho-N-acetylmuramoyl-(N-acetylglucosamine)-, EC 6.3.1.2
   ATP + NH3 + Undecaprenyl-diphospho-N-acetylmuramoyl--N-acetylglucosamine-L-ala-D-glu-meso-2-6-diaminopimeloyl-D-ala-D-ala → ADP + Phosphate + H+ + Undecaprenyl-diphospho-N-acetylmuramoyl-(N-acetylglucosamine)-L-alanyl-D-glutaminyl-meso-2,6-diaminopimeloyl-D-alanyl-D-alanine  (cytosol)
   Genes: bin50.fa_assembly.RAST.CDS.1976 and bin50.fa_assembly.RAST.CDS.1976_mRNA

6. UDP-N-acetyl-D-glucosamine:N-acetyl-alpha-D-muramyl(oyl-L-Ala-gamma-D-Glu-L-Lys-D-Ala-D-Ala)-diphosphoundecaprenol 4-beta-N-acetylglucosaminlytransferase, EC 2.4.1.227
   UDP-N-acetylglucosamine + MurAc(oyl-L-Ala-D-gamma-Glu-L-Lys-D-Ala-D-Ala)-diphospho- undecaprenol ⇌ UDP + Undecaprenyl-diphospho-N-acetylmuramoyl-(N-acetylglucosamine)-L-alanyl-gamma-D-glutamyl-L-lysyl-D-alanyl-D-alanine  (cytosol)
   Genes: bin50.fa_assembly.RAST.CDS.31 and bin50.fa_assembly.RAST.CDS.31_mRNA

7. Undecaprenyl-diphospho-N-acetylmuramoyl-(N-acetylglucosamine)-L-alanyl-gamma-D-glutamyl-L-lysyl-D-alanyl-D-alanine:ammonia ligase (ADP-forming), EC 6.3.5.-
   ATP + NH3 + Undecaprenyl-diphospho-N-acetylmuramoyl-(N-acetylglucosamine)-L-alanyl-gamma-D-glutamyl-L-lysyl-D-alanyl-D-alanine → ADP + Phosphate + H+ + Undecaprenyl-diphospho-N-acetylmuramoyl-(N-acetylglucosamine)-L-alanyl-D-isoglutaminyl-L-lysyl-D-alanyl-D-alanine  (cytosol)
   Genes: bin50.fa_assembly.RAST.CDS.1976 and bin50.fa_assembly.RAST.CDS.1976_mRNA

8. Undecaprenyl-diphosphate phosphohydrolase, EC 3.6.1.27
   H2O + Bactoprenyl diphosphate → Phosphate + 2 H+ + Undecaprenylphosphate  (cytosol)
   Genes: bin50.fa_assembly.RAST.CDS.1006_mRNA and bin50.fa_assembly.RAST.CDS.1006

Genes: bin50.fa_assembly.RAST.CDS.31, bin50.fa_assembly.RAST.CDS.31_mRNA, bin50.fa_assembly.RAST.CDS.28, bin50.fa_assembly.RAST.CDS.28_mRNA, bin50.fa_assembly.RAST.CDS.1976, bin50.fa_assembly.RAST.CDS.1976_mRNA, bin50.fa_assembly.RAST.CDS.27_mRNA, bin50.fa_assembly.RAST.CDS.27, bin50.fa_assembly.RAST.CDS.1006_mRNA, bin50.fa_assembly.RAST.CDS.1006